Porphyrin and chlorophyll metabolism in Lacticaseibacillus thailandensis DSM 22698 = JCM 13996
Subsystem of Lactobacillus thailandensis DSM 22698 = JCM 13996 (Tjmoutinho/Lactobacillus), a genome-scale metabolic model of Lacticaseibacillus thailandensis DSM 22698 = JCM 13996. It holds 17 reactions and 2 genes.
The model file names no subsystems; reactions are grouped by the subsystem or pathway that their identifiers have in BiGG, VMH, KEGG or MetaCyc, so a group may be only a fragment of its pathway.

reaction | equation | compartment | EC | gene rule | PMID
rxn06937_c: L-Glutamate:tRNA(Glu) ligase (AMP-forming) | ATP + L-Glutamate + tRNA-Glu → PPi + AMP + H+ + L-Glutamyl-tRNA-Glu | cytosol | 6.1.1.17, 6.1.1.24 | 1423810_._3_._peg_._1959 | -
rxn04052_c: precorrin-8X methylmutase | 2 H+ + Cobalt-precorrin 8 ⇌ Cobyrinate | cytosol | 5.4.1.2, 5.4.99.60 | 1423810_._3_._peg_._2381 | -
rxn03512_c: Precorrin 8X 11,12-methylmutase | 3 H+ + Precorrin 8 ⇌ Hydrogenobyrinate | cytosol | 5.4.1.2, 5.4.99.61 | 1423810_._3_._peg_._2381 | -
rxn05029_c: ATP:cobinamide Cobeta-adenosyltransferase | ATP + H+ + Cobinamide → Triphosphate + Adenosyl cobinamide | cytosol | 2.5.1.17 | - | -
rxn04413_c: rxn04413 | GTP + Adenosyl cobinamide → GDP + H+ + Adenosyl cobinamide phosphate | cytosol | 2.7.1.156 | - | -
rxn03537_c: Adenosyl cobinamide phosphate guanyltransferase | GTP + Adenosyl cobinamide phosphate → PPi + H+ + Adenosylcobinamide-GDP | cytosol | 2.7.7.62 | - | -
rxn03538_c: Adenosylcobalamin 5'-phosphate synthase | alpha-Ribazole + Adenosylcobinamide-GDP → H+ + GMP + Calomide | cytosol | 2.7.8.26 | - | -
rxn02897_c: Nicotinate-nucleotide:dimethylbenzimidazole phospho-D-ribosyltransferase | Nicotinate ribonucleotide + Dimethylbenzimidazole → H+ + Niacin + alpha-Ribazole 5'-phosphate | cytosol | 2.4.2.21 | - | -
rxn03150_c: alpha-ribazole 5-phosphate phosphatase | H2O + alpha-Ribazole 5'-phosphate → Phosphate + alpha-Ribazole | cytosol | 3.1.3.73 | - | -
rxn00056_c: Fe(II):oxygen oxidoreductase | 2 H2O + 4 fe3 → O2 + 4 H+ + 4 Fe2+ | cytosol | 1.16.3.1 | - | -
rxn02056_c: S-Adenosyl-L-methionine:uroporphyrin-III C-methyltransferase | Sirohydrochlorin + Fe2+ → 2 H+ + Siroheme | cytosol | 4.99.1.4 | - | -
rxn00224_c: protoheme ferro-lyase (protoporphyrin-forming) | Heme + 2 H+ → Protoporphyrin + Fe2+ | cytosol | 4.99.1.1 | - | -
rxn02304_c: Protoporphyrinogen-IX:oxygen oxidoreductase | 6 H2O + 2 Protoporphyrin → 3 O2 + 2 ProtoporphyrinogenIX | cytosol | 1.3.3.4 | - | -
rxn02303_c: Coproporphyrinogen:oxygen oxidoreductase(decarboxylating) | 2 H2O + 2 CO2 + ProtoporphyrinogenIX → O2 + 2 H+ + CoproporphyrinogenIII | cytosol | 1.3.3.3 | - | -
rxn02288_c: Uroporphyrinogen-III carboxy-lyase | 4 CO2 + CoproporphyrinogenIII → 4 H+ + UroporphyrinogenIII | cytosol | 4.1.1.37 | - | -
rxn02287_c: S-Adenosyl-L-methionine:uroporphyrin-III C-methyltransferase | 2 S-Adenosyl-L-methionine + UroporphyrinogenIII → 2 S-Adenosyl-homocysteine + H+ + Precorrin 2 | cytosol | 2.1.1.107 | - | -
rxn02774_c: S-Adenosyl-L-methionine:uroporphyrin-III C-methyltransferase | NAD + Precorrin 2 → NADH + 2 H+ + Sirohydrochlorin | cytosol | 1.3.1.76 | - | -